A KEGG organism pathway
Organism: Microbacterium testaceum (Prokaryotes > Bacteria > Actinomycetota > Microbacterium) (part 1 of 7)
Projected from a reference pathway through KEGG orthologs, so not all of it need apply to this organism.

[Reaction sequence 1]
1. beta-D-Glucose 6-phosphate <=> D-Glucono-1,5-lactone 6-phosphate. beta-D-Glucose 6-phosphate + NADP+ <=> D-Glucono-1,5-lactone 6-phosphate + NADPH + H+ (R02736, EC 1.1.1.363, 1.1.1.49). Catalysed by glucose-6-phosphate 1-dehydrogenase: MTES_1788, zwf (MTES_3654). Alternatively: beta-D-Glucose 6-phosphate + NAD+ <=> D-Glucono-1,5-lactone 6-phosphate + NADH + H+ (R10907, EC 1.1.1.363). Catalysed by glucose-6-phosphate 1-dehydrogenase: MTES_1788, zwf.
2. D-Glucono-1,5-lactone 6-phosphate <=> 6-Phospho-D-gluconate. D-Glucono-1,5-lactone 6-phosphate + H2O <=> 6-Phospho-D-gluconate (R02035, EC 3.1.1.31). Catalysed by 6-phosphogluconolactonase: MTES_3656.
3. 6-Phospho-D-gluconate <=> D-Ribulose 5-phosphate. 6-Phospho-D-gluconate + NADP+ <=> D-Ribulose 5-phosphate + CO2 + NADPH + H+ (R01528, EC 1.1.1.44). Catalysed by 6-phosphogluconate dehydrogenase: gnd (MTES_2522), gnd (MTES_2964). Alternatively: 6-Phospho-D-gluconate + NAD+ <=> D-Ribulose 5-phosphate + CO2 + NADH + H+ (R10221, EC 1.1.1.343). Catalysed by 6-phosphogluconate dehydrogenase: gnd.
4. D-Ribulose 5-phosphate <=> D-Xylulose 5-phosphate (R01529, EC 5.1.3.1). Catalysed by ribulose-phosphate 3-epimerase: MTES_3548.
5. From the product of step 3: D-Ribulose 5-phosphate <=> D-Ribose 5-phosphate. D-Ribose 5-phosphate <=> D-Ribulose 5-phosphate (R01056, EC 5.3.1.6). Catalysed by ribose 5-phosphate isomerase B: MTES_2015, MTES_3320.
6. D-Ribose 5-phosphate + D-Xylulose 5-phosphate <=> Sedoheptulose 7-phosphate + D-Glyceraldehyde 3-phosphate. Sedoheptulose 7-phosphate + D-Glyceraldehyde 3-phosphate <=> D-Ribose 5-phosphate + D-Xylulose 5-phosphate (R01641, EC 2.2.1.1). Catalysed by transketolase: tktA1 (MTES_3651).
7. Sedoheptulose 7-phosphate + D-Glyceraldehyde 3-phosphate <=> D-Erythrose 4-phosphate + D-Fructose 6-phosphate (R08575, EC 2.2.1.2). Catalysed by transaldolase: tal2 (MTES_3652).
8. D-Erythrose 4-phosphate + D-Xylulose 5-phosphate <=> D-Fructose 6-phosphate + D-Glyceraldehyde 3-phosphate. D-Fructose 6-phosphate + D-Glyceraldehyde 3-phosphate <=> D-Erythrose 4-phosphate + D-Xylulose 5-phosphate (R01067, EC 2.2.1.1). Catalysed by transketolase: tktA1.
9. D-Fructose 6-phosphate <=> alpha-D-Glucose 6-phosphate. alpha-D-Glucose 6-phosphate <=> D-Fructose 6-phosphate (R13199, EC 5.3.1.9). Catalysed by glucose-6-phosphate isomerase: pgi (MTES_0009), pgiA (MTES_3653); glucose-6-phosphate isomerase, archaeal: MTES_1125.
10. alpha-D-Glucose 6-phosphate <=> beta-D-Glucose 6-phosphate (R02739, EC 5.3.1.9). Catalysed by glucose-6-phosphate isomerase: pgi, pgiA; glucose-6-phosphate isomerase, archaeal: MTES_1125.

[Reaction sequence 2]
1. Acetyl-CoA + Oxaloacetate <=> Citrate. Citrate + CoA <=> Acetyl-CoA + H2O + Oxaloacetate (R00351, EC 2.3.3.1, 2.3.3.5). Catalysed by citrate synthase: MTES_1395, MTES_1396, gltA (MTES_3095); 2-methylcitrate synthase: MTES_2662.
2. Citrate <=> Isocitrate. Citrate <=> cis-Aconitate + H2O (R01325, EC 4.2.1.3). Catalysed by aconitate hydratase: acnA (MTES_3476). Then: Isocitrate <=> cis-Aconitate + H2O (R01900, EC 4.2.1.3). Catalysed by aconitate hydratase: acnA. Alternatively: Citrate <=> Isocitrate (R01324, EC 4.2.1.3). Catalysed by aconitate hydratase: acnA.
3. Isocitrate <=> 2-Oxoglutarate. Isocitrate + NADP+ <=> Oxalosuccinate + NADPH + H+ (R01899, EC 1.1.1.42). Catalysed by isocitrate dehydrogenase: MTES_0687. Then: Oxalosuccinate <=> 2-Oxoglutarate + CO2 (R00268, EC 1.1.1.42). Catalysed by isocitrate dehydrogenase: MTES_0687. Alternatively: Isocitrate + NADP+ <=> 2-Oxoglutarate + CO2 + NADPH + H+ (R00267, EC 1.1.1.42). Catalysed by isocitrate dehydrogenase: MTES_0687.
4. 2-Oxoglutarate + Enzyme N6-(lipoyl)lysine => [Dihydrolipoyllysine-residue succinyltransferase] S-succinyldihydrolipoyllysine. 2-Oxoglutarate + Thiamin diphosphate <=> 3-Carboxy-1-hydroxypropyl-ThPP + CO2 (R00621, EC 1.2.4.2). Catalysed by multifunctional 2-oxoglutarate metabolism enzyme: kgd (MTES_0505). Then: 3-Carboxy-1-hydroxypropyl-ThPP + Enzyme N6-(lipoyl)lysine <=> [Dihydrolipoyllysine-residue succinyltransferase] S-succinyldihydrolipoyllysine + Thiamin diphosphate (R03316, EC 1.2.4.2). Catalysed by multifunctional 2-oxoglutarate metabolism enzyme: kgd. Alternatively: 2-Oxoglutarate + Enzyme N6-(lipoyl)lysine <=> [Dihydrolipoyllysine-residue succinyltransferase] S-succinyldihydrolipoyllysine + CO2 (R01700, EC 1.2.4.2). Catalysed by multifunctional 2-oxoglutarate metabolism enzyme: kgd.
5. [Dihydrolipoyllysine-residue succinyltransferase] S-succinyldihydrolipoyllysine => Succinyl-CoA + Enzyme N6-(dihydrolipoyl)lysine. Succinyl-CoA + Enzyme N6-(dihydrolipoyl)lysine <=> CoA + [Dihydrolipoyllysine-residue succinyltransferase] S-succinyldihydrolipoyllysine (R02570, EC 2.3.1.61). Catalysed by multifunctional 2-oxoglutarate metabolism enzyme: kgd.
6. Enzyme N6-(dihydrolipoyl)lysine <=> Enzyme N6-(lipoyl)lysine. Enzyme N6-(dihydrolipoyl)lysine + NAD+ <=> Enzyme N6-(lipoyl)lysine + NADH + H+ (R07618, EC 1.8.1.4). Catalysed by dihydrolipoyl dehydrogenase: MTES_0129, MTES_3458.
7. Succinyl-CoA <=> Succinate. ATP + Succinate + CoA <=> ADP + Orthophosphate + Succinyl-CoA (R00405, EC 6.2.1.5). Catalysed by succinyl-CoA synthetase alpha subunit: sucD (MTES_0717); succinyl-CoA synthetase beta subunit: sucC (MTES_0718).
8. Succinate <=> Fumarate. Quinone + Succinate <=> Hydroquinone + Fumarate (R02164, EC 1.3.5.1). Catalysed by succinate dehydrogenase flavoprotein subunit: sdhA (MTES_0626); succinate dehydrogenase iron-sulfur subunit: sdhB (MTES_0627); succinate dehydrogenase cytochrome b subunit: MTES_0624; succinate dehydrogenase membrane anchor subunit: sdhD (MTES_0625).
9. Fumarate <=> (S)-Malate. (S)-Malate <=> Fumarate + H2O (R01082, EC 4.2.1.2). Catalysed by fumarate hydratase, class II: fumC (MTES_3013).
10. (S)-Malate <=> Oxaloacetate. (S)-Malate + Quinone <=> Oxaloacetate + Hydroquinone (R00361, EC 1.1.5.4). Catalysed by malate dehydrogenase (quinone): mqoA (MTES_2646).

[Reaction sequence 3]
1. Pyruvate <=> (S)-2-Acetolactate. (S)-2-Acetolactate + CO2 <=> 2 Pyruvate (R00226, EC 2.2.1.6). Catalysed by acetolactate synthase I/II/III large subunit: MTES_0672, ilvB (MTES_3194); acetolactate synthase I/III small subunit: ilvH (MTES_3195).
2. (S)-2-Acetolactate <=> 3-Hydroxy-3-methyl-2-oxobutanoic acid (R05071, EC 1.1.1.86). Catalysed by ketol-acid reductoisomerase: ilvC (MTES_3196).
3. 3-Hydroxy-3-methyl-2-oxobutanoic acid => (R)-2,3-Dihydroxy-3-methylbutanoate. (R)-2,3-Dihydroxy-3-methylbutanoate + NADP+ <=> 3-Hydroxy-3-methyl-2-oxobutanoic acid + NADPH + H+ (R04440, EC 1.1.1.86). Catalysed by ketol-acid reductoisomerase: ilvC.
Alternative to steps 2-3: (S)-2-Acetolactate => (R)-2,3-Dihydroxy-3-methylbutanoate. (R)-2,3-Dihydroxy-3-methylbutanoate + NADP+ <=> (S)-2-Acetolactate + NADPH + H+ (R04439, EC 1.1.1.86). Catalysed by ketol-acid reductoisomerase: ilvC.
4. (R)-2,3-Dihydroxy-3-methylbutanoate <=> 3-Methyl-2-oxobutanoic acid. (R)-2,3-Dihydroxy-3-methylbutanoate <=> 3-Methyl-2-oxobutanoic acid + H2O (R04441, EC 4.2.1.9). Catalysed by dihydroxy-acid dehydratase: ilvD (MTES_3193).
5. 3-Methyl-2-oxobutanoic acid <=> L-Valine. L-Valine + 2-Oxoglutarate <=> 3-Methyl-2-oxobutanoic acid + L-Glutamate (R01214, EC 2.6.1.42). Catalysed by branched-chain amino acid aminotransferase: ilvE (MTES_3205).
6. New starting compound: 2-Oxobutanoate <=> (S)-2-Aceto-2-hydroxybutanoate. Pyruvate + 2-Oxobutanoate <=> (S)-2-Aceto-2-hydroxybutanoate + CO2 (R08648, EC 2.2.1.6). Catalysed by acetolactate synthase I/II/III large subunit: MTES_0672, ilvB; acetolactate synthase I/III small subunit: ilvH.
7. (S)-2-Aceto-2-hydroxybutanoate <=> (R)-3-Hydroxy-3-methyl-2-oxopentanoate (R05069, EC 1.1.1.86). Catalysed by ketol-acid reductoisomerase: ilvC.
8. (R)-3-Hydroxy-3-methyl-2-oxopentanoate => (R)-2,3-Dihydroxy-3-methylpentanoate. (R)-2,3-Dihydroxy-3-methylpentanoate + NADP+ <=> (R)-3-Hydroxy-3-methyl-2-oxopentanoate + NADPH + H+ (R05068, EC 1.1.1.86). Catalysed by ketol-acid reductoisomerase: ilvC.
9. (R)-2,3-Dihydroxy-3-methylpentanoate <=> (S)-3-Methyl-2-oxopentanoic acid. (R)-2,3-Dihydroxy-3-methylpentanoate <=> (S)-3-Methyl-2-oxopentanoic acid + H2O (R05070, EC 4.2.1.9). Catalysed by dihydroxy-acid dehydratase: ilvD.
10. (S)-3-Methyl-2-oxopentanoic acid <=> L-Isoleucine. L-Isoleucine + 2-Oxoglutarate <=> (S)-3-Methyl-2-oxopentanoic acid + L-Glutamate (R02199, EC 2.6.1.42). Catalysed by branched-chain amino acid aminotransferase: ilvE.

[Reaction sequence 4]
1. 5-Phospho-alpha-D-ribose 1-diphosphate + L-Glutamine <=> 5-Phosphoribosylamine. 5-Phosphoribosylamine + Diphosphate + L-Glutamate <=> L-Glutamine + 5-Phospho-alpha-D-ribose 1-diphosphate + H2O (R01072, EC 2.4.2.14). Catalysed by amidophosphoribosyltransferase: purF (MTES_1178).
2. 5-Phosphoribosylamine <=> 5'-Phosphoribosylglycinamide. ATP + 5-Phosphoribosylamine + Glycine <=> ADP + Orthophosphate + 5'-Phosphoribosylglycinamide (R04144, EC 6.3.4.13). Catalysed by phosphoribosylamine---glycine ligase: purD (MTES_1185).
3. 5'-Phosphoribosylglycinamide <=> 5'-Phosphoribosyl-N-formylglycinamide. 10-Formyltetrahydrofolate + 5'-Phosphoribosylglycinamide <=> Tetrahydrofolate + 5'-Phosphoribosyl-N-formylglycinamide (R04325, EC 2.1.2.2). Catalysed by phosphoribosylglycinamide formyltransferase 1: purN (MTES_0704).
4. 5'-Phosphoribosyl-N-formylglycinamide <=> 2-(Formamido)-N1-(5'-phosphoribosyl)acetamidine. ATP + 5'-Phosphoribosyl-N-formylglycinamide + L-Glutamine + H2O <=> ADP + Orthophosphate + 2-(Formamido)-N1-(5'-phosphoribosyl)acetamidine + L-Glutamate (R04463, EC 6.3.5.3). Catalysed by phosphoribosylformylglycinamidine synthase subunit PurS: MTES_1227; phosphoribosylformylglycinamidine synthase subunit PurQ / glutaminase: purQ (MTES_1228); phosphoribosylformylglycinamidine synthase subunit PurL: purL (MTES_1415).
5. 2-(Formamido)-N1-(5'-phosphoribosyl)acetamidine <=> Aminoimidazole ribotide. ATP + 2-(Formamido)-N1-(5'-phosphoribosyl)acetamidine <=> ADP + Orthophosphate + Aminoimidazole ribotide (R04208, EC 6.3.3.1). Catalysed by phosphoribosylformylglycinamidine cyclo-ligase: purM (MTES_1179).
6. Aminoimidazole ribotide <=> 5-Carboxyamino-1-(5-phospho-D-ribosyl)imidazole. ATP + Aminoimidazole ribotide + HCO3- <=> ADP + Orthophosphate + 5-Carboxyamino-1-(5-phospho-D-ribosyl)imidazole (R07404, EC 6.3.4.18). Catalysed by 5-(carboxyamino)imidazole ribonucleotide synthase: purK (MTES_0587).
7. 5-Carboxyamino-1-(5-phospho-D-ribosyl)imidazole <=> 1-(5-Phospho-D-ribosyl)-5-amino-4-imidazolecarboxylate (R07405, EC 5.4.99.18). Catalysed by 5-(carboxyamino)imidazole ribonucleotide mutase: MTES_0586.
8. 1-(5-Phospho-D-ribosyl)-5-amino-4-imidazolecarboxylate <=> 1-(5'-Phosphoribosyl)-5-amino-4-(N-succinocarboxamide)-imidazole. ATP + 1-(5-Phospho-D-ribosyl)-5-amino-4-imidazolecarboxylate + L-Aspartate <=> ADP + Orthophosphate + 1-(5'-Phosphoribosyl)-5-amino-4-(N-succinocarboxamide)-imidazole (R04591, EC 6.3.2.6). Catalysed by phosphoribosylaminoimidazole-succinocarboxamide synthase: purC (MTES_1201).
9. 1-(5'-Phosphoribosyl)-5-amino-4-(N-succinocarboxamide)-imidazole <=> 1-(5'-Phosphoribosyl)-5-amino-4-imidazolecarboxamide. 1-(5'-Phosphoribosyl)-5-amino-4-(N-succinocarboxamide)-imidazole <=> Fumarate + 1-(5'-Phosphoribosyl)-5-amino-4-imidazolecarboxamide (R04559, EC 4.3.2.2). Catalysed by adenylosuccinate lyase: purB (MTES_1657).
10. 1-(5'-Phosphoribosyl)-5-amino-4-imidazolecarboxamide <=> 1-(5'-Phosphoribosyl)-5-formamido-4-imidazolecarboxamide. 10-Formyltetrahydrofolate + 1-(5'-Phosphoribosyl)-5-amino-4-imidazolecarboxamide <=> Tetrahydrofolate + 1-(5'-Phosphoribosyl)-5-formamido-4-imidazolecarboxamide (R04560, EC 2.1.2.3). Catalysed by phosphoribosylaminoimidazolecarboxamide formyltransferase / IMP cyclohydrolase: purH (MTES_0703).
11. 1-(5'-Phosphoribosyl)-5-formamido-4-imidazolecarboxamide <=> IMP. IMP + H2O <=> 1-(5'-Phosphoribosyl)-5-formamido-4-imidazolecarboxamide (R01127, EC 3.5.4.10). Catalysed by phosphoribosylaminoimidazolecarboxamide formyltransferase / IMP cyclohydrolase: purH.

[Reaction sequence 5]
1. alpha-D-Glucose <=> alpha-D-Glucose 6-phosphate. ATP + alpha-D-Glucose <=> ADP + alpha-D-Glucose 6-phosphate (R01786, EC 2.7.1.2). Catalysed by glucokinase: MTES_2602; glucokinase: MTES_0119, MTES_1436. Alternatively: Polyphosphate + alpha-D-Glucose <=> Polyphosphate + alpha-D-Glucose 6-phosphate (R02189, EC 2.7.1.63). Catalysed by polyphosphate glucokinase: glk (MTES_3444).
2. alpha-D-Glucose 6-phosphate <=> D-Fructose 6-phosphate. Reaction R13199 (pgi, pgiA, MTES_1125), as in step 9 of reaction sequence 1.
3. D-Fructose 6-phosphate <=> D-Fructose 1,6-bisphosphate. ATP + D-Fructose 6-phosphate <=> ADP + D-Fructose 1,6-bisphosphate (R00756, EC 2.7.1.11). Catalysed by ATP-dependent phosphofructokinase / diphosphate-dependent phosphofructokinase: pfkA (MTES_0357).
4. D-Fructose 1,6-bisphosphate <=> Glycerone phosphate + D-Glyceraldehyde 3-phosphate (R01068, EC 4.1.2.13). Catalysed by fructose-bisphosphate aldolase, class II: fba (MTES_3023).
5. Glycerone phosphate <=> D-Glyceraldehyde 3-phosphate. D-Glyceraldehyde 3-phosphate <=> Glycerone phosphate (R01015, EC 5.3.1.1). Catalysed by triosephosphate isomerase (TIM): MTES_2014, tpiA (MTES_3659).
6. D-Glyceraldehyde 3-phosphate <=> 3-Phospho-D-glyceroyl phosphate. D-Glyceraldehyde 3-phosphate + Orthophosphate + NAD+ <=> 3-Phospho-D-glyceroyl phosphate + NADH + H+ (R01061, EC 1.2.1.12). Catalysed by glyceraldehyde 3-phosphate dehydrogenase (phosphorylating): gap (MTES_3661).
7. 3-Phospho-D-glyceroyl phosphate <=> 3-Phospho-D-glycerate. ATP + 3-Phospho-D-glycerate <=> ADP + 3-Phospho-D-glyceroyl phosphate (R01512, EC 2.7.2.3). Catalysed by phosphoglycerate kinase: pgk (MTES_3660).
8. 3-Phospho-D-glycerate <=> 2-Phospho-D-glycerate. 2-Phospho-D-glycerate <=> 3-Phospho-D-glycerate (R01518, EC 5.4.2.11). Catalysed by 2,3-bisphosphoglycerate-dependent phosphoglycerate mutase: gpmA (MTES_2727).
9. 2-Phospho-D-glycerate <=> Phosphoenolpyruvate. 2-Phospho-D-glycerate <=> Phosphoenolpyruvate + H2O (R00658, EC 4.2.1.11). Catalysed by enolase 1/2/3: eno (MTES_2996).
10. Phosphoenolpyruvate <=> Pyruvate. ATP + Pyruvate <=> ADP + Phosphoenolpyruvate (R00200, EC 2.7.1.40). Catalysed by pyruvate kinase: pyk (MTES_3561).

[Reaction sequence 6]
1. 5-Phospho-alpha-D-ribose 1-diphosphate <=> 1-(5-Phospho-D-ribosyl)-ATP. 1-(5-Phospho-D-ribosyl)-ATP + Diphosphate <=> ATP + 5-Phospho-alpha-D-ribose 1-diphosphate (R01071, EC 2.4.2.17). Catalysed by ATP phosphoribosyltransferase: hisG (MTES_3550).
2. 1-(5-Phospho-D-ribosyl)-ATP <=> Phosphoribosyl-AMP. 1-(5-Phospho-D-ribosyl)-ATP + H2O <=> Phosphoribosyl-AMP + Diphosphate (R04035, EC 3.6.1.31). Catalysed by phosphoribosyl-ATP pyrophosphohydrolase: hisE (MTES_3549).
3. Phosphoribosyl-AMP <=> 5-(5-Phospho-D-ribosylaminoformimino)-1-(5-phosphoribosyl)-imidazole-4-carboxamide. Phosphoribosyl-AMP + H2O <=> 5-(5-Phospho-D-ribosylaminoformimino)-1-(5-phosphoribosyl)-imidazole-4-carboxamide (R04037, EC 3.5.4.19). Catalysed by phosphoribosyl-AMP cyclohydrolase: hisI (MTES_3552).
4. 5-(5-Phospho-D-ribosylaminoformimino)-1-(5-phosphoribosyl)-imidazole-4-carboxamide <=> N-(5'-Phospho-D-1'-ribulosylformimino)-5-amino-1-(5''-phospho-D-ribosyl)-4-imidazolecarboxamide (R04640, EC 5.3.1.16). Catalysed by phosphoribosyl isomerase A: priA (MTES_0288).
5. N-(5'-Phospho-D-1'-ribulosylformimino)-5-amino-1-(5''-phospho-D-ribosyl)-4-imidazolecarboxamide <=> D-erythro-1-(Imidazol-4-yl)glycerol 3-phosphate. N-(5'-Phospho-D-1'-ribulosylformimino)-5-amino-1-(5''-phospho-D-ribosyl)-4-imidazolecarboxamide + L-Glutamine <=> D-erythro-1-(Imidazol-4-yl)glycerol 3-phosphate + 1-(5'-Phosphoribosyl)-5-amino-4-imidazolecarboxamide + L-Glutamate (R04558, EC 4.3.2.10). Catalysed by imidazole glycerol-phosphate synthase subunit HisF: hisF (MTES_3551); imidazole glycerol-phosphate synthase subunit HisH: hisH (MTES_0289).
6. D-erythro-1-(Imidazol-4-yl)glycerol 3-phosphate <=> 3-(Imidazol-4-yl)-2-oxopropyl phosphate. D-erythro-1-(Imidazol-4-yl)glycerol 3-phosphate <=> 3-(Imidazol-4-yl)-2-oxopropyl phosphate + H2O (R03457, EC 4.2.1.19). Catalysed by imidazoleglycerol-phosphate dehydratase: hisB (MTES_0290).
7. 3-(Imidazol-4-yl)-2-oxopropyl phosphate <=> L-Histidinol phosphate. L-Histidinol phosphate + 2-Oxoglutarate <=> 3-(Imidazol-4-yl)-2-oxopropyl phosphate + L-Glutamate (R03243, EC 2.6.1.9). Catalysed by histidinol-phosphate aminotransferase: hisC1 (MTES_0291), hisC2 (MTES_1660).
8. L-Histidinol phosphate <=> L-Histidinol. L-Histidinol phosphate + H2O <=> L-Histidinol + Orthophosphate (R03013, EC 3.1.3.15). Catalysed by histidinol-phosphatase: MTES_3179.
9. L-Histidinol <=> L-Histidinal. L-Histidinol + NAD+ <=> L-Histidinal + NADH + H+ (R03012, EC 1.1.1.23). Catalysed by histidinol dehydrogenase: hisD (MTES_0090).
10. L-Histidinal <=> L-Histidine. L-Histidinal + H2O + NAD+ <=> L-Histidine + NADH + H+ (R01163, EC 1.1.1.23). Catalysed by histidinol dehydrogenase: hisD.

[Reaction sequence 7]
1. L-Aspartate <=> 4-Phospho-L-aspartate. ATP + L-Aspartate <=> ADP + 4-Phospho-L-aspartate (R00480, EC 2.7.2.4). Catalysed by aspartate kinase: lysC (MTES_2644).
2. 4-Phospho-L-aspartate <=> L-Aspartate 4-semialdehyde. L-Aspartate 4-semialdehyde + Orthophosphate + NADP+ <=> 4-Phospho-L-aspartate + NADPH + H+ (R02291, EC 1.2.1.11). Catalysed by aspartate-semialdehyde dehydrogenase: asd (MTES_2645).
3. L-Aspartate 4-semialdehyde <=> (2S,4S)-4-Hydroxy-2,3,4,5-tetrahydrodipicolinate. L-Aspartate 4-semialdehyde + Pyruvate <=> (2S,4S)-4-Hydroxy-2,3,4,5-tetrahydrodipicolinate + H2O (R10147, EC 4.3.3.7). Catalysed by 4-hydroxy-tetrahydrodipicolinate synthase: MTES_0313.
4. (2S,4S)-4-Hydroxy-2,3,4,5-tetrahydrodipicolinate <=> 2,3,4,5-Tetrahydrodipicolinate. 2,3,4,5-Tetrahydrodipicolinate + NAD+ + H2O <=> (2S,4S)-4-Hydroxy-2,3,4,5-tetrahydrodipicolinate + NADH + H+ (R04198, EC 1.17.1.8). Catalysed by 4-hydroxy-tetrahydrodipicolinate reductase: MTES_0323. Alternatively: 2,3,4,5-Tetrahydrodipicolinate + NADP+ + H2O <=> (2S,4S)-4-Hydroxy-2,3,4,5-tetrahydrodipicolinate + NADPH + H+ (R04199, EC 1.17.1.8). Catalysed by 4-hydroxy-tetrahydrodipicolinate reductase: MTES_0323.
5. 2,3,4,5-Tetrahydrodipicolinate <=> N-Succinyl-2-L-amino-6-oxoheptanedioate. Succinyl-CoA + 2,3,4,5-Tetrahydrodipicolinate + H2O <=> CoA + N-Succinyl-2-L-amino-6-oxoheptanedioate (R04365, EC 2.3.1.117). Catalysed by 2,3,4,5-tetrahydropyridine-2,6-dicarboxylate N-succinyltransferase: dapD (MTES_3097).
6. N-Succinyl-2-L-amino-6-oxoheptanedioate <=> N-Succinyl-LL-2,6-diaminoheptanedioate. N-Succinyl-LL-2,6-diaminoheptanedioate + 2-Oxoglutarate <=> N-Succinyl-2-L-amino-6-oxoheptanedioate + L-Glutamate (R04475, EC 2.6.1.17). Catalysed by acetylornithine/N-succinyldiaminopimelate aminotransferase: argD (MTES_0271); N-succinyldiaminopimelate aminotransferase: MTES_3144.
7. N-Succinyl-LL-2,6-diaminoheptanedioate <=> LL-2,6-Diaminoheptanedioate. N-Succinyl-LL-2,6-diaminoheptanedioate + H2O <=> Succinate + LL-2,6-Diaminoheptanedioate (R02734, EC 3.5.1.18). Catalysed by succinyl-diaminopimelate desuccinylase: dapE (MTES_3098).
8. LL-2,6-Diaminoheptanedioate <=> meso-2,6-Diaminoheptanedioate (R02735, EC 5.1.1.7). Catalysed by diaminopimelate epimerase: dapF (MTES_0299).
9. meso-2,6-Diaminoheptanedioate <=> L-Lysine. meso-2,6-Diaminoheptanedioate <=> L-Lysine + CO2 (R00451, EC 4.1.1.20). Catalysed by diaminopimelate decarboxylase: lysA (MTES_0430).

[Reaction sequence 8]
1. GTP <=> 2,5-Diamino-6-(5-phospho-D-ribosylamino)pyrimidin-4(3H)-one. GTP + 4 H2O <=> Formate + 2,5-Diamino-6-(5-phospho-D-ribosylamino)pyrimidin-4(3H)-one + 2 Orthophosphate (R00425, EC 3.5.4.25). Catalysed by GTP cyclohydrolase II: ribA (MTES_1564); 3,4-dihydroxy 2-butanone 4-phosphate synthase / GTP cyclohydrolase II: ribA (MTES_0634).
2. 2,5-Diamino-6-(5-phospho-D-ribosylamino)pyrimidin-4(3H)-one <=> 5-Amino-6-(5'-phosphoribosylamino)uracil. 2,5-Diamino-6-(5-phospho-D-ribosylamino)pyrimidin-4(3H)-one + H2O <=> 5-Amino-6-(5'-phosphoribosylamino)uracil + Ammonia (R03459, EC 3.5.4.26). Catalysed by diaminohydroxyphosphoribosylaminopyrimidine deaminase / 5-amino-6-(5-phosphoribosylamino)uracil reductase: ribD (MTES_0632).
3. 5-Amino-6-(5'-phosphoribosylamino)uracil <=> 5-Amino-6-(5'-phospho-D-ribitylamino)uracil. 5-Amino-6-(5'-phospho-D-ribitylamino)uracil + NADP+ <=> 5-Amino-6-(5'-phosphoribosylamino)uracil + NADPH + H+ (R03458, EC 1.1.1.193). Catalysed by diaminohydroxyphosphoribosylaminopyrimidine deaminase / 5-amino-6-(5-phosphoribosylamino)uracil reductase: ribD.
4. 5-Amino-6-(5'-phospho-D-ribitylamino)uracil <=> 5-Amino-6-(1-D-ribitylamino)uracil. 5-Amino-6-(5'-phospho-D-ribitylamino)uracil + H2O <=> 5-Amino-6-(1-D-ribitylamino)uracil + Orthophosphate (R07280, EC 3.1.3.104). Catalysed by 5-amino-6-(5-phospho-D-ribitylamino)uracil phosphatase: MTES_2113.
5. New starting compound: D-Ribulose 5-phosphate <=> L-3,4-Dihydroxybutan-2-one 4-phosphate. D-Ribulose 5-phosphate <=> L-3,4-Dihydroxybutan-2-one 4-phosphate + Formate (R07281, EC 4.1.99.12). Catalysed by 3,4-dihydroxy 2-butanone 4-phosphate synthase / GTP cyclohydrolase II: ribA.
6. 5-Amino-6-(1-D-ribitylamino)uracil + L-3,4-Dihydroxybutan-2-one 4-phosphate <=> 6,7-Dimethyl-8-(D-ribityl)lumazine. 5-Amino-6-(1-D-ribitylamino)uracil + L-3,4-Dihydroxybutan-2-one 4-phosphate <=> 6,7-Dimethyl-8-(D-ribityl)lumazine + 2 H2O + Orthophosphate (R04457, EC 2.5.1.78). Catalysed by 6,7-dimethyl-8-ribityllumazine synthase: ribH (MTES_0635).
7. 6,7-Dimethyl-8-(D-ribityl)lumazine <=> Riboflavin. 2 6,7-Dimethyl-8-(D-ribityl)lumazine <=> Riboflavin + 5-Amino-6-(1-D-ribitylamino)uracil (R00066, EC 2.5.1.9). Catalysed by riboflavin synthase: MTES_0633.
8. Riboflavin <=> FMN. ATP + Riboflavin <=> ADP + FMN (R00549, EC 2.7.1.26). Catalysed by riboflavin kinase / FMN adenylyltransferase: MTES_0363.
9. FMN <=> FAD. ATP + FMN <=> Diphosphate + FAD (R00161, EC 2.7.7.2). Catalysed by riboflavin kinase / FMN adenylyltransferase: MTES_0363.

[Reaction sequence 9]
1. Oxaloacetate <=> Phosphoenolpyruvate. GTP + Oxaloacetate <=> GDP + Phosphoenolpyruvate + CO2 (R00431, EC 4.1.1.32). Catalysed by phosphoenolpyruvate carboxykinase (GTP): pckG (MTES_0639). Alternatively: ITP + Oxaloacetate <=> IDP + Phosphoenolpyruvate + CO2 (R00726, EC 4.1.1.32). Catalysed by phosphoenolpyruvate carboxykinase (GTP): pckG.
2. Phosphoenolpyruvate <=> 2-Phospho-D-glycerate. Reaction R00658 (eno), as in step 9 of reaction sequence 5.
3. 2-Phospho-D-glycerate <=> 3-Phospho-D-glycerate. Reaction R01518 (gpmA), as in step 8 of reaction sequence 5.
4. 3-Phospho-D-glycerate <=> 3-Phospho-D-glyceroyl phosphate. Reaction R01512 (pgk), as in step 7 of reaction sequence 5.
5. 3-Phospho-D-glyceroyl phosphate <=> D-Glyceraldehyde 3-phosphate. Reaction R01061 (gap), as in step 6 of reaction sequence 5.
6. D-Glyceraldehyde 3-phosphate <=> Glycerone phosphate. Reaction R01015 (MTES_2014, tpiA), as in step 5 of reaction sequence 5.
7. Glycerone phosphate + D-Glyceraldehyde 3-phosphate <=> D-Fructose 1,6-bisphosphate. Reaction R01068 (fba), as in step 4 of reaction sequence 5.
8. D-Fructose 1,6-bisphosphate <=> D-Fructose 6-phosphate. D-Fructose 1,6-bisphosphate + H2O <=> D-Fructose 6-phosphate + Orthophosphate (R00762, EC 3.1.3.11). Catalysed by fructose-1,6-bisphosphatase II: glpX (MTES_3024).

[Reaction sequence 10 (genes listed for only part of it)]
1. L-Aspartate <=> 4-Phospho-L-aspartate. Reaction R00480 (lysC), as in step 1 of reaction sequence 7.
2. 4-Phospho-L-aspartate <=> L-Aspartate 4-semialdehyde. Reaction R02291 (asd), as in step 2 of reaction sequence 7.
3. L-Aspartate 4-semialdehyde <=> L-Homoserine. L-Homoserine + NAD+ <=> L-Aspartate 4-semialdehyde + NADH + H+ (R01773, EC 1.1.1.3). Catalysed by homoserine dehydrogenase: MTES_0429. Alternatively: L-Homoserine + NADP+ <=> L-Aspartate 4-semialdehyde + NADPH + H+ (R01775, EC 1.1.1.3). Catalysed by homoserine dehydrogenase: MTES_0429.
4. L-Homoserine <=> O-Succinyl-L-homoserine. Succinyl-CoA + L-Homoserine <=> CoA + O-Succinyl-L-homoserine (R01777, EC 2.3.1.46). Catalysed by homoserine O-acetyltransferase/O-succinyltransferase: metX (MTES_0491).
5. O-Succinyl-L-homoserine <=> L-Cystathionine. O-Succinyl-L-homoserine + L-Cysteine <=> L-Cystathionine + Succinate (R03260, EC 2.5.1.48). Catalysed by cystathionine gamma-synthase: metB (MTES_2413).
6. From the product of step 3: L-Homoserine <=> O-Phospho-L-homoserine. ATP + L-Homoserine <=> ADP + O-Phospho-L-homoserine (R01771, EC 2.7.1.39). Catalysed by homoserine kinase: thrB (MTES_0427).
7. O-Phospho-L-homoserine <=> L-Cystathionine. Reaction R13363. No gene is listed for this step.
8. L-Cystathionine <=> L-Homocysteine. L-Cystathionine + H2O <=> L-Homocysteine + Ammonia + Pyruvate (R01286, EC 4.4.1.13). Catalysed by cysteine-S-conjugate beta-lyase: MTES_3642.
9. L-Homocysteine <=> L-Methionine. 5-Methyltetrahydropteroyltri-L-glutamate + L-Homocysteine <=> Tetrahydropteroyltri-L-glutamate + L-Methionine (R04405, EC 2.1.1.14). Catalysed by 5-methyltetrahydropteroyltriglutamate--homocysteine methyltransferase: metE (MTES_3415).

[Reaction sequence 11]
1. D-Glyceraldehyde 3-phosphate + Pyruvate <=> 1-Deoxy-D-xylulose 5-phosphate. Pyruvate + D-Glyceraldehyde 3-phosphate <=> 1-Deoxy-D-xylulose 5-phosphate + CO2 (R05636, EC 2.2.1.7). Catalysed by 1-deoxy-D-xylulose-5-phosphate synthase: dxs (MTES_3477).
2. 1-Deoxy-D-xylulose 5-phosphate <=> 2-C-Methyl-D-erythritol 4-phosphate. 2-C-Methyl-D-erythritol 4-phosphate + NADP+ <=> 1-Deoxy-D-xylulose 5-phosphate + NADPH + H+ (R05688, EC 1.1.1.267). Catalysed by 1-deoxy-D-xylulose-5-phosphate reductoisomerase: dxr (MTES_0392).
3. 2-C-Methyl-D-erythritol 4-phosphate <=> 4-(Cytidine 5'-diphospho)-2-C-methyl-D-erythritol. 2-C-Methyl-D-erythritol 4-phosphate + CTP <=> 4-(Cytidine 5'-diphospho)-2-C-methyl-D-erythritol + Diphosphate (R05633, EC 2.7.7.60). Catalysed by 2-C-methyl-D-erythritol 4-phosphate cytidylyltransferase / 2-C-methyl-D-erythritol 2,4-cyclodiphosphate synthase: ispF (MTES_2733).
4. 4-(Cytidine 5'-diphospho)-2-C-methyl-D-erythritol <=> 2-Phospho-4-(cytidine 5'-diphospho)-2-C-methyl-D-erythritol. 4-(Cytidine 5'-diphospho)-2-C-methyl-D-erythritol + ATP <=> 2-Phospho-4-(cytidine 5'-diphospho)-2-C-methyl-D-erythritol + ADP (R05634, EC 2.7.1.148). Catalysed by 4-diphosphocytidyl-2-C-methyl-D-erythritol kinase: ispE (MTES_2945).
5. 2-Phospho-4-(cytidine 5'-diphospho)-2-C-methyl-D-erythritol <=> 2-C-Methyl-D-erythritol 2,4-cyclodiphosphate. 2-Phospho-4-(cytidine 5'-diphospho)-2-C-methyl-D-erythritol <=> 2-C-Methyl-D-erythritol 2,4-cyclodiphosphate + CMP (R05637, EC 4.6.1.12). Catalysed by 2-C-methyl-D-erythritol 4-phosphate cytidylyltransferase / 2-C-methyl-D-erythritol 2,4-cyclodiphosphate synthase: ispF.
6. 2-C-Methyl-D-erythritol 2,4-cyclodiphosphate <=> 1-Hydroxy-2-methyl-2-butenyl 4-diphosphate. 2-C-Methyl-D-erythritol 2,4-cyclodiphosphate + 2 Reduced ferredoxin <=> 1-Hydroxy-2-methyl-2-butenyl 4-diphosphate + H2O + 2 Oxidized ferredoxin (R08689, EC 1.17.7.1). Catalysed by (E)-4-hydroxy-3-methylbut-2-enyl-diphosphate synthase: ispG (MTES_0386). Alternatively: 1-Hydroxy-2-methyl-2-butenyl 4-diphosphate + H2O + Oxidized flavodoxin <=> 2-C-Methyl-D-erythritol 2,4-cyclodiphosphate + Reduced flavodoxin (R10859, EC 1.17.7.3). Catalysed by (E)-4-hydroxy-3-methylbut-2-enyl-diphosphate synthase: ispG.
7. 1-Hydroxy-2-methyl-2-butenyl 4-diphosphate <=> Isopentenyl diphosphate. 1-Hydroxy-2-methyl-2-butenyl 4-diphosphate + 2 Reduced ferredoxin + 2 H+ <=> Isopentenyl diphosphate + 2 Oxidized ferredoxin + H2O (R05884, EC 1.17.7.4). Catalysed by 4-hydroxy-3-methylbut-2-en-1-yl diphosphate reductase: ispH (MTES_3018).
8. Isopentenyl diphosphate <=> Dimethylallyl diphosphate (R01123, EC 5.3.3.2). Catalysed by isopentenyl-diphosphate Delta-isomerase: idi (MTES_3134).

[Reaction sequence 12]
1. ADP <=> dADP. dADP + Thioredoxin disulfide + H2O <=> Thioredoxin + ADP (R02017, EC 1.17.4.1). Catalysed by ribonucleoside-diphosphate reductase alpha chain: MTES_2841; ribonucleoside-diphosphate reductase beta chain: nrdF (MTES_2842).
2. dADP <=> dATP. ATP + dADP <=> ADP + dATP (R01137, EC 2.7.4.6). Catalysed by nucleoside-diphosphate kinase: ndk (MTES_3348).
3. New starting compound: GDP <=> dGDP. dGDP + Thioredoxin disulfide + H2O <=> GDP + Thioredoxin (R02019, EC 1.17.4.1). Catalysed by ribonucleoside-diphosphate reductase alpha chain: MTES_2841; ribonucleoside-diphosphate reductase beta chain: nrdF.
4. dGDP <=> dGTP. ATP + dGDP <=> ADP + dGTP (R01857, EC 2.7.4.6). Catalysed by nucleoside-diphosphate kinase: ndk.
5. New starting compound: CDP <=> dCDP. dCDP + Thioredoxin disulfide + H2O <=> Thioredoxin + CDP (R02024, EC 1.17.4.1). Catalysed by ribonucleoside-diphosphate reductase alpha chain: MTES_2841; ribonucleoside-diphosphate reductase beta chain: nrdF.
6. dCDP <=> dCTP. ATP + dCDP <=> ADP + dCTP (R02326, EC 2.7.4.6). Catalysed by nucleoside-diphosphate kinase: ndk.
7. New starting compound: UDP <=> dUDP. dUDP + Thioredoxin disulfide + H2O <=> Thioredoxin + UDP (R02018, EC 1.17.4.1). Catalysed by ribonucleoside-diphosphate reductase alpha chain: MTES_2841; ribonucleoside-diphosphate reductase beta chain: nrdF.
8. dUDP <=> dUTP. ATP + dUDP <=> ADP + dUTP (R02331, EC 2.7.4.6). Catalysed by nucleoside-diphosphate kinase: ndk.

[Reaction sequence 13]
1. D-Fructose 6-phosphate <=> D-Glucosamine 6-phosphate. L-Glutamine + D-Fructose 6-phosphate <=> L-Glutamate + D-Glucosamine 6-phosphate (R00768, EC 2.6.1.16). Catalysed by glutamine---fructose-6-phosphate transaminase (isomerizing): glmS (MTES_0828).
2. D-Glucosamine 6-phosphate <=> alpha-D-Glucosamine 1-phosphate. alpha-D-Glucosamine 1-phosphate <=> D-Glucosamine 6-phosphate (R02060, EC 5.4.2.10). Catalysed by phosphoglucosamine mutase: glmM (MTES_0831).

Name of this pathway: Metabolic pathways - Microbacterium testaceum
KEGG pathway mts01100
Class: Pathway map
